# Phosphotransferase system (PTS) - Streptomyces sp. ICC4
KEGG pathway stic02060
Organism: Streptomyces sp. ICC4 (Prokaryotes > Bacteria > Actinomycetota > Streptomyces)
The steps and any description are KEGG's general ones. This genome's genes are matched to them by orthology.
Only part of this genome's gene assignments is listed here.
Class: Environmental Information Processing > Membrane transport

## Interactions and regulation (reference wiring, genes placed by orthology)
D-Glucose is linked to DRB89_37135 [crr] (relation type not given).
DRB89_37135 [crr] is linked to D-Glucose 6-phosphate (relation type not given).
pfkB is linked to beta-D-Fructose 1,6-bisphosphate (relation type not given).
N-Acetyl-D-glucosamine is linked to DRB89_15665 [nagE] group (DRB89_15665 [nagE], DRB89_21025 [nagE], DRB89_31250 [nagE], DRB89_31255 [nagE]) (relation type not given).
DRB89_15665 [nagE] group is linked to N-Acetyl-D-glucosamine 6-phosphate (relation type not given).
Maltose/D-Glucose is linked to DRB89_37135 [crr] (relation type not given).
DRB89_37135 [crr] is linked to Maltose 6'-phosphate/D-Glucose 6-phosphate (relation type not given).
Sucrose is linked to DRB89_10525 [scrA] (relation type not given).
DRB89_10525 [scrA] is linked to Sucrose 6-phosphate (relation type not given).
Arbutin/Salicin/Cellobiose is linked to DRB89_37135 [crr] (relation type not given).
DRB89_37135 [crr] is linked to Arbutin 6-phosphate/Salicin 6-phosphate/6-Phospho-beta-D-glucosyl-(1,4)-D-glucose (relation type not given).
alpha,alpha-Trehalose is linked to DRB89_37135 [crr] (relation type not given).
DRB89_37135 [crr] is linked to alpha,alpha'-Trehalose 6-phosphate (relation type not given).
N-Acetylmuramate is linked to DRB89_37135 [crr] (relation type not given).
DRB89_37135 [crr] is linked to N-Acetylmuramic acid 6-phosphate (relation type not given).
D-Mannose activates DRB89_23520 [manP] by phosphorylation.
DRB89_23520 [manP] activates D-Mannose 6-phosphate by phosphorylation.

## Genes
pfkB (DRB89_32980): (GenBank) 1-phosphofructokinase [K00882; EC 2.7.1.56]
DRB89_32975: PTS lactose transporter subunit IIC [K02770; EC 2.7.1.202]
DRB89_37135: PTS glucose transporter subunit IIA [K02777; EC 2.7.1.-]
DRB89_15665: PTS sugar transporter subunit IIA [K02804; EC 2.7.1.193]
DRB89_21025: PTS sugar transporter subunit IIA [K02804; EC 2.7.1.193]
DRB89_31250: PTS lactose transporter subunit IIC [K02804; EC 2.7.1.193]
DRB89_31255: PTS lactose transporter subunit IIC [K02804; EC 2.7.1.193]
DRB89_10525: PTS alpha-glucoside transporter subunit IIA [K02810; EC 2.7.1.211]
ptsP (DRB89_37140): (GenBank) phosphoenolpyruvate--protein phosphotransferase [K08483; EC 2.7.3.9]
DRB89_23520: PTS fructose transporter subunit IIC [K25814; EC 2.7.1.191]
